model_modified (SysBioChalmers/EnzymeConstrained_humanModels): Histidine metabolism
Organism: Homo sapiens
19 reactions and 56 genes.

reaction | equation | compartment | EC | gene rule | PMID
HMR_4426 | acetylcarnosine + CoA + H+ ⇌ acetyl-CoA + carnosine | cytosol | 2.3.1.88 | NAA10 or NAA60 or NAA30 or NAA11 or NAA15 or NAA20 | 9916263, 11390029, 1127438
HMR_5338 | acetyl-CoA + S-[2-carboxy-1-(1H-imidazol-4-yl)ethyl]-L-cysteine → CoA + H+ + N-acetyl-S-[2-carboxy-1-(1H-imidazol-4-yl)ethyl]-L-cysteine | cytosol | 2.3.1.199 | ELOVL5 or ELOVL1 or ELOVL4 or ELOVL3 or ELOVL7 or ELOVL6 or ELOVL2 | 8898873, 11669511
HMR_5339 | H2O + N-acetyl-S-[2-carboxy-1-(1H-imidazol-4-yl)ethyl]-L-cysteine ⇌ acetate + S-[2-carboxy-1-(1H-imidazol-4-yl)ethyl]-L-cysteine | cytosol | 3.5.1.- | SIRT2 or SIRT6 or ACER3 or SIRT1 or SIRT5 or OARD1 or ACY3 or MACROD1 or NAAA or SIRT3 or NTAQ1 or NTAN1 or MACROD2 or SIRT7 or ENSG00000275779 or ENSG00000283100 | 11669511, 8898873
HMR_5336 | 2 H+ + H2O + S-[2-carboxy-1-(1H-imidazol-4-yl)ethyl]glutathione ⇌ glutamate + glycine + S-[2-carboxy-1-(1H-imidazol-4-yl)ethyl]-L-cysteine | cytosol | 3.5.1.- | SIRT2 or SIRT6 or ACER3 or SIRT1 or SIRT5 or OARD1 or ACY3 or MACROD1 or NAAA or SIRT3 or NTAQ1 or NTAN1 or MACROD2 or SIRT7 or ENSG00000275779 or ENSG00000283100 | -
HMR_4658 | 5-formiminotetrahydrofolate + glutamate ⇌ H+ + N-formimino-L-glutamate + THF | cytosol | 2.1.2.5 | FTCD or ENSG00000281775 | 10773664, 13672973, 14697341, 15272307, 7050870, 9677387
HMR_5340 | H2O + S-[2-carboxy-1-(1H-imidazol-4-yl)ethyl]-L-cysteine → NH4+ + S-[2-carboxy-1-(1H-imidazol-4-yl)ethyl]-3-thiolactate | cytosol | 3.5.1.- | SIRT2 or SIRT6 or ACER3 or SIRT1 or SIRT5 or OARD1 or ACY3 or MACROD1 or NAAA or SIRT3 or NTAQ1 or NTAN1 or MACROD2 or SIRT7 or ENSG00000275779 or ENSG00000283100 | 11669511
HMR_4428 | H+ + histidine → CO2 + histamine | cytosol | 4.1.1.22, 4.1.1.28 | DDC or HDC | 11513473, 6778871
HMR_4429 | histamine + SAM → H+ + N-methylhistamine + SAH | cytosol | 2.1.1.8 | HNMT | -
HMR_4430 | H2O + N-methylhistamine + O2 → H+ + H2O2 + methylimidazole-acetaldehyde + NH3 | cytosol | 1.4.3.4 | AOC1 or MAOB or AOC3 or AOC2 or MAOA | -
HMR_4431 | H2O + methylimidazole-acetaldehyde + NAD+ → 2 H+ + methylimidazoleacetic acid + NADH | cytosol | 1.2.1.5 | ALDH3B1 or ALDH3A1 or ALDH3B2 or ALDH1A3 | -
HMR_8783 | H2O + histamine + O2 → H+ + H2O2 + imidazole-4-acetaldehyde + NH3 | cytosol | 1.4.3.6, 1.4.3.21, 1.4.3.22 | AOC1 or AOC3 or AOC2 | -
HMR_8784 | H2O + imidazole-4-acetaldehyde + NAD+ → 2 H+ + imidazole-4-acetate + NADH | cytosol | 1.2.1.3 | ALDH3A2 or ALDH2 or ALDH1B1 or ALDH9A1 or ALDH7A1 | -
HMR_4437 | histidine → H+ + NH3 + urocanate | cytosol | 4.3.1.3 | HAL | 9432011
HMR_4712 | H2O + urocanate → 4-imidazolone-5-propanoate | cytosol | 4.2.1.49 | UROC1 | 14702039
HMR_4660 | 4-imidazolone-5-propanoate + H2O → H+ + N-formimino-L-glutamate | cytosol | 3.5.2.7 | AMDHD1 | 13739526, 13914653
HMR_5337 | GSH + urocanate ⇌ S-[2-carboxy-1-(1H-imidazol-4-yl)ethyl]glutathione | cytosol | 2.5.1.- | COX10 or ARID4B or DHDDS or UBIAD1 or TYW2 | 11669511
HMR_8786 | H2O + imidazole-4-acetaldehyde + NAD+ → 2 H+ + imidazole-4-acetate + NADH | mitochondria | 1.2.1.4, 1.2.1.5 | ALDH2 or ALDH1B1 or ALDH7A1 | -
Formation of Methyl-Histidine | histidine + SAM ⇌ H+ + SAH + 3-Methylhistidine | cytosol | 2.1.1.- | - | 21962087
Formation of Homocarnosine | 4-aminobutyrate + ATP + histidine ⇌ AMP + H+ + PPi + Homocarnosine | cytosol | 6.3.2.11 | - | 21962087